One subsystem of AGORA 1.03 Streptococcus mitis NCTC 12261, a genome-scale metabolic model of Streptococcus mitis NCTC 12261: 92 reactions and 4 genes.

reaction | equation | compartment | EC | gene rule | PMID
10-methyl-undecanoyl-ACPmalonyl-[acyl-carrier-protein] C-acyltransferase (decarboxylating) | 10-methyl-undecanoyl-ACP + H+ + Malonyl-[acyl-carrier protein] -> 12-methyl-3-oxo-tridecanoyl-ACP + acyl carrier protein + CO2 | cytosol | - | g.510.peg.1657 and (g.510.peg.1264 or g.510.peg.1155) | -
12-methyl-3-oxo-tridecanoyl-ACPNADP+ oxidoreductase | 12-methyl-3-oxo-tridecanoyl-ACP + H+ + NADPH <-> 12-methyl-3-hydroxy-tridecanoyl-ACP + NADP+ | cytosol | - | g.510.peg.1545 | -
acyl-[acyl-carrier-protein] synthetase  (n-C18:0) | acyl carrier protein + ATP + octadecanoate (n-C18:0) -> AMP + Octadecanoyl-ACP (n-C18:0ACP) + Diphosphate | cytosol | 6.2.1.20 | - | -
acyl-[acyl-carrier-protein] synthetase  (n-C12:0) | acyl carrier protein + ATP + laurate -> AMP + Dodecanoyl-ACP (n-C12:0ACP) + Diphosphate | cytosol | 6.2.1. | - | -
3-oxoacyl-[acyl-carrier-protein] synthase (n-C14:0) | Dodecanoyl-ACP (n-C12:0ACP) + H+ + Malonyl-[acyl-carrier protein] -> 3-Oxotetradecanoyl-[acyl-carrier protein] + acyl carrier protein + CO2 | cytosol | 2.3.1.86 | g.510.peg.1657 and (g.510.peg.1264 or g.510.peg.1155) | -
3-oxoacyl-[acyl-carrier-protein] reductase (n-C14:0) | 3-Oxotetradecanoyl-[acyl-carrier protein] + H+ + NADPH <-> (R)-3-Hydroxytetradecanoyl-[acyl-carrier protein] + NADP+ | cytosol | 1.1.1.100, 2.3.1.-, 2.3.1.85 | g.510.peg.1545 | -
12-methyl-tridecanoyl-ACPmalonyl-[acyl-carrier-protein] C-acyltransferase (decarboxylating) | 12-methyl-tridecanoyl-ACP + H+ + Malonyl-[acyl-carrier protein] -> 14-methyl-3-oxo-pentadecanoyl-ACP + acyl carrier protein + CO2 | cytosol | - | (g.510.peg.1264 or g.510.peg.1155) and g.510.peg.1657 | -
14-methyl-3-oxo-pentadecanoyl-ACPNADP+ oxidoreductase | 14-methyl-3-oxo-pentadecanoyl-ACP + H+ + NADPH <-> 14-methyl-3-hydroxy-pentadecanoyl-ACP + NADP+ | cytosol | - | g.510.peg.1545 | -
2-methylpropionyl-ACPmalonyl-[acyl-carrier-protein] C-acyltransferase (decarboxylating) | 2-methylpropionyl-ACP,isobutyryl-ACP + H+ + Malonyl-[acyl-carrier protein] -> 4-methyl-3-oxo-pentanoyl-ACP + acyl carrier protein + CO2 | cytosol | - | g.510.peg.1657 and (g.510.peg.1264 or g.510.peg.1155) | -
4-methyl-3-oxo-pentanoyl-ACPNADP+ oxidoreductase | 4-methyl-3-oxo-pentanoyl-ACP + H+ + NADPH <-> 4-methyl-3-hydroxy-pentanoyl-ACP + NADP+ | cytosol | - | g.510.peg.1545 | -
3-methylbutanoyl-ACPmalonyl-[acyl-carrier-protein] C-acyltransferase (decarboxylating) | 3-methylbutanoyl-ACP,isovaleryl-ACP + H+ + Malonyl-[acyl-carrier protein] -> 5-methyl-3-oxo-hexanoyl-ACP + acyl carrier protein + CO2 | cytosol | - | g.510.peg.1657 and (g.510.peg.1155 or g.510.peg.1264) | -
5-methyl-3-oxo-hexanoyl-ACPNADP+ oxidoreductase | 5-methyl-3-oxo-hexanoyl-ACP + H+ + NADPH <-> 5-methyl-3-hydroxy-hexanoyl-ACP + NADP+ | cytosol | - | g.510.peg.1545 | -
5-methyl-3-hydroxy-hexanoyl-ACP hydro-lyase | 5-methyl-3-hydroxy-hexanoyl-ACP -> 5-methyl-trans-hex-2-enoyl-ACP + H2O | cytosol | - | unknown gene | -
5-methyl-trans-hex-2-enoyl-ACPNAD+ oxidoreductase (A-specific) | 5-methyl-trans-hex-2-enoyl-ACP + H+ + NADH -> 5-methyl-hexanoyl-ACP + NAD+ | cytosol | - | unknown gene | -
5-methyl-hexanoyl-ACPmalonyl-[acyl-carrier-protein] C-acyltransferase (decarboxylating) | 5-methyl-hexanoyl-ACP + H+ + Malonyl-[acyl-carrier protein] -> 7-methyl-3-oxo-octanoyl-ACP + acyl carrier protein + CO2 | cytosol | - | g.510.peg.1657 and (g.510.peg.1155 or g.510.peg.1264) | -
7-methyl-3-oxo-octanoyl-ACPNADP+ oxidoreductase | 7-methyl-3-oxo-octanoyl-ACP + H+ + NADPH <-> 7-methyl-3-hydroxy-octanoyl-ACP + NADP+ | cytosol | - | g.510.peg.1545 | -
7-methyl-3-hydroxy-octanoyl-ACP hydro-lyase | 7-methyl-3-hydroxy-octanoyl-ACP -> 7-methyl-trans-oct-2-enoyl-ACP + H2O | cytosol | - | unknown gene | -
7-methyl-trans-oct-2-enoyl-ACPNAD+ oxidoreductase (A-specific) | 7-methyl-trans-oct-2-enoyl-ACP + H+ + NADH -> 7-methyl-octanoyl-ACP + NAD+ | cytosol | - | unknown gene | -
7-methyl-octanoyl-ACPmalonyl-[acyl-carrier-protein] C-acyltransferase (decarboxylating) | 7-methyl-octanoyl-ACP + H+ + Malonyl-[acyl-carrier protein] -> 9-methyl-3-oxo-decanoyl-ACP + acyl carrier protein + CO2 | cytosol | - | g.510.peg.1657 and (g.510.peg.1264 or g.510.peg.1155) | -
9-methyl-3-oxo-decanoyl-ACPNADP+ oxidoreductase | 9-methyl-3-oxo-decanoyl-ACP + H+ + NADPH <-> 9-methyl-3-hydroxy-decanoyl-ACP + NADP+ | cytosol | - | g.510.peg.1545 | -
9-methyl-3-hydroxy-decanoyl-ACP hydro-lyase | 9-methyl-3-hydroxy-decanoyl-ACP -> 9-methyl-trans-dec-2-enoyl-ACP + H2O | cytosol | - | unknown gene | -
9-methyl-trans-dec-2-enoyl-ACPNAD+ oxidoreductase (A-specific) | 9-methyl-trans-dec-2-enoyl-ACP + H+ + NADH -> 9-methyl-decanoyl-ACP + NAD+ | cytosol | - | unknown gene | -
9-methyl-decanoyl-ACPmalonyl-[acyl-carrier-protein] C-acyltransferase (decarboxylating) | 9-methyl-decanoyl-ACP + H+ + Malonyl-[acyl-carrier protein] -> 11-methyl-3-oxo-dodecanoyl-ACP + acyl carrier protein + CO2 | cytosol | - | g.510.peg.1657 and (g.510.peg.1155 or g.510.peg.1264) | -
11-methyl-3-oxo-dodecanoyl-ACPNADP+ oxidoreductase | 11-methyl-3-oxo-dodecanoyl-ACP + H+ + NADPH <-> 11-methyl-3-hydroxy-dodecanoyl-ACP + NADP+ | cytosol | - | g.510.peg.1545 | -
11-methyl-3-hydroxy-dodecanoyl-ACP hydro-lyase | 11-methyl-3-hydroxy-dodecanoyl-ACP -> 11-methyl-trans-dodec-2-enoyl-ACP + H2O | cytosol | - | unknown gene | -
11-methyl-trans-dodec-2-enoyl-ACPNAD+ oxidoreductase (A-specific) | 11-methyl-trans-dodec-2-enoyl-ACP + H+ + NADH -> 11-methyl-dodecanoyl-ACP + NAD+ | cytosol | - | unknown gene | -
11-methyl-dodecanoyl-ACPmalonyl-[acyl-carrier-protein] C-acyltransferase (decarboxylating) | 11-methyl-dodecanoyl-ACP + H+ + Malonyl-[acyl-carrier protein] -> 13-methyl-3-oxo-tetra-decanoyl-ACP + acyl carrier protein + CO2 | cytosol | - | g.510.peg.1657 and (g.510.peg.1155 or g.510.peg.1264) | -
13-methyl-3-oxo-tetra-decanoyl-ACPNADP+ oxidoreductase | 13-methyl-3-oxo-tetra-decanoyl-ACP + H+ + NADPH <-> 13-methyl-3-hydroxy-tetra-decanoyl-ACP + NADP+ | cytosol | - | g.510.peg.1545 | -
13-methyl-3-hydroxy-tetra-decanoyl-ACP hydro-lyase | 13-methyl-3-hydroxy-tetra-decanoyl-ACP -> 13-methyl-trans-tetra-dec-2-enoyl-ACP + H2O | cytosol | - | unknown gene | -
13-methyl-trans-tetra-dec-2-enoyl-ACPNAD+ oxidoreductase (A-specific) | 13-methyl-trans-tetra-dec-2-enoyl-ACP + H+ + NADH -> 13-methyl-tetra-decanoyl-ACP + NAD+ | cytosol | - | unknown gene | -
13-methyl-tetra-decanoyl-ACPmalonyl-[acyl-carrier-protein] C-acyltransferase (decarboxylating) | 13-methyl-tetra-decanoyl-ACP + H+ + Malonyl-[acyl-carrier protein] -> 15-methyl-3-oxo-hexa-decanoyl-ACP + acyl carrier protein + CO2 | cytosol | - | (g.510.peg.1155 or g.510.peg.1264) and g.510.peg.1657 | -
15-methyl-3-oxo-hexa-decanoyl-ACPNADP+ oxidoreductase | 15-methyl-3-oxo-hexa-decanoyl-ACP + H+ + NADPH <-> 15-methyl-3-hydroxy-hexa-decanoyl-ACP + NADP+ | cytosol | - | g.510.peg.1545 | -
15-methyl-3-hydroxy-hexa-decanoyl-ACP hydro-lyase | 15-methyl-3-hydroxy-hexa-decanoyl-ACP -> 15-methyl-trans-hexa-dec-2-enoyl-ACP + H2O | cytosol | - | unknown gene | -
15-methyl-trans-hexa-dec-2-enoyl-ACPNAD+ oxidoreductase (A-specific) | 15-methyl-trans-hexa-dec-2-enoyl-ACP + H+ + NADH -> 15-methyl-hexa-decanoyl-ACP + NAD+ | cytosol | - | unknown gene | -
4-methyl-3-oxo-hexanoyl-ACPmalonyl-[acyl-carrier-protein] C-acyltransferase (decarboxylating) | 2-methylbutanoyl-ACP,2-methylbutyryl-ACP + H+ + Malonyl-[acyl-carrier protein] -> 4-methyl-3-oxo-hexanoyl-ACP + acyl carrier protein + CO2 | cytosol | - | (g.510.peg.1264 or g.510.peg.1155) and g.510.peg.1657 | -
4-methyl-3-oxo-hexanoyl-ACPNADP+ oxidoreductase | 4-methyl-3-oxo-hexanoyl-ACP + H+ + NADPH <-> 4-methyl-3-hydroxy-hexanoyl-ACP + NADP+ | cytosol | - | g.510.peg.1545 | -
4-methyl-3-hydroxy-hexanoyl-ACP hydro-lyase | 4-methyl-3-hydroxy-hexanoyl-ACP -> 4-methyl-trans-hex-2-enoyl-ACP + H2O | cytosol | - | unknown gene | -
4-methyl-trans-hex-2-enoyl-ACPNAD+ oxidoreductase (A-specific) | 4-methyl-trans-hex-2-enoyl-ACP + H+ + NADH -> 4-methyl-hexanoyl-ACP + NAD+ | cytosol | - | unknown gene | -
4-methyl-hexanoyl-ACPmalonyl-[acyl-carrier-protein] C-acyltransferase (decarboxylating) | 4-methyl-hexanoyl-ACP + H+ + Malonyl-[acyl-carrier protein] -> 6-methyl-3-oxo-octanoyl-ACP + acyl carrier protein + CO2 | cytosol | - | (g.510.peg.1264 or g.510.peg.1155) and g.510.peg.1657 | -
6-methyl-3-oxo-octanoyl-ACPNADP+ oxidoreductase | 6-methyl-3-oxo-octanoyl-ACP + H+ + NADPH <-> 6-methyl-3-hydroxy-octanoyl-ACP + NADP+ | cytosol | - | g.510.peg.1545 | -
6-methyl-3-hydroxy-octanoyl-ACP hydro-lyase | 6-methyl-3-hydroxy-octanoyl-ACP -> 6-methyl-trans-oct-2-enoyl-ACP + H2O | cytosol | - | unknown gene | -
6-methyl-trans-oct-2-enoyl-ACPNAD+ oxidoreductase (A-specific) | 6-methyl-trans-oct-2-enoyl-ACP + H+ + NADH -> 6-methyl-octanoyl-ACP + NAD+ | cytosol | - | unknown gene | -
6-methyl-octanoyl-ACPmalonyl-[acyl-carrier-protein] C-acyltransferase (decarboxylating) | 6-methyl-octanoyl-ACP + H+ + Malonyl-[acyl-carrier protein] -> 8-methyl-3-oxo-decanoyl-ACP + acyl carrier protein + CO2 | cytosol | - | (g.510.peg.1264 or g.510.peg.1155) and g.510.peg.1657 | -
8-methyl-3-oxo-decanoyl-ACPNADP+ oxidoreductase | 8-methyl-3-oxo-decanoyl-ACP + H+ + NADPH <-> 8-methyl-3-hydroxy-decanoyl-ACP + NADP+ | cytosol | - | g.510.peg.1545 | -
8-methyl-3-hydroxy-decanoyl-ACP hydro-lyase | 8-methyl-3-hydroxy-decanoyl-ACP -> 8-methyl-trans-dec-2-enoyl-ACP + H2O | cytosol | - | unknown gene | -
8-methyl-trans-dec-2-enoyl-ACPNAD+ oxidoreductase (A-specific) | 8-methyl-trans-dec-2-enoyl-ACP + H+ + NADH -> 8-methyl-decanoyl-ACP + NAD+ | cytosol | - | unknown gene | -
8-methyl-decanoyl-ACPmalonyl-[acyl-carrier-protein] C-acyltransferase (decarboxylating) | 8-methyl-decanoyl-ACP + H+ + Malonyl-[acyl-carrier protein] -> 10-methyl-3-oxo-dodecanoyl-ACP + acyl carrier protein + CO2 | cytosol | - | g.510.peg.1657 and (g.510.peg.1264 or g.510.peg.1155) | -
10-methyl-3-oxo-dodecanoyl-ACPNADP+ oxidoreductase | 10-methyl-3-oxo-dodecanoyl-ACP + H+ + NADPH <-> 10-methyl-3-hydroxy-dodecanoyl-ACP + NADP+ | cytosol | - | g.510.peg.1545 | -
10-methyl-3-hydroxy-dodecanoyl-ACP hydro-lyase | 10-methyl-3-hydroxy-dodecanoyl-ACP -> 10-methyl-trans-dodec-2-enoyl-ACP + H2O | cytosol | - | unknown gene | -
10-methyl-trans-dodec-2-enoyl-ACPNAD+ oxidoreductase (A-specific) | 10-methyl-trans-dodec-2-enoyl-ACP + H+ + NADH -> 10-methyl-dodecanoyl-ACP + NAD+ | cytosol | - | unknown gene | -
10-methyl-dodecanoyl-ACPmalonyl-[acyl-carrier-protein] C-acyltransferase (decarboxylating) | 10-methyl-dodecanoyl-ACP + H+ + Malonyl-[acyl-carrier protein] -> 12-methyl-3-oxo-tetra-decanoyl-ACP + acyl carrier protein + CO2 | cytosol | - | g.510.peg.1657 and (g.510.peg.1155 or g.510.peg.1264) | -
12-methyl-3-oxo-tetra-decanoyl-ACPNADP+ oxidoreductase | 12-methyl-3-oxo-tetra-decanoyl-ACP + H+ + NADPH <-> 12-methyl-3-hydroxy-tetra-decanoyl-ACP + NADP+ | cytosol | - | g.510.peg.1545 | -
12-methyl-3-hydroxy-tetra-decanoyl-ACP hydro-lyase | 12-methyl-3-hydroxy-tetra-decanoyl-ACP -> 12-methyl-trans-tetra-dec-2-enoyl-ACP + H2O | cytosol | - | unknown gene | -
12-methyl-trans-tetra-dec-2-enoyl-ACPNAD+ oxidoreductase (A-specific) | 12-methyl-trans-tetra-dec-2-enoyl-ACP + H+ + NADH -> 12-methyl-tetra-decanoyl-ACP + NAD+ | cytosol | - | unknown gene | -
12-methyl-tetra-decanoyl-ACPmalonyl-[acyl-carrier-protein] C-acyltransferase (decarboxylating) | 12-methyl-tetra-decanoyl-ACP + H+ + Malonyl-[acyl-carrier protein] -> 14-methyl-3-oxo-hexa-decanoyl-ACP + acyl carrier protein + CO2 | cytosol | - | (g.510.peg.1155 or g.510.peg.1264) and g.510.peg.1657 | -
14-methyl-3-oxo-hexa-decanoyl-ACPNADP+ oxidoreductase | 14-methyl-3-oxo-hexa-decanoyl-ACP + H+ + NADPH <-> 14-methyl-3-hydroxy-hexa-decanoyl-ACP + NADP+ | cytosol | - | g.510.peg.1545 | -
14-methyl-3-hydroxy-hexa-decanoyl-ACP hydro-lyase | 14-methyl-3-hydroxy-hexa-decanoyl-ACP -> 14-methyl-trans-hexa-dec-2-enoyl-ACP + H2O | cytosol | - | unknown gene | -
14-methyl-trans-hexa-dec-2-enoyl-ACPNAD+ oxidoreductase (A-specific) | 14-methyl-trans-hexa-dec-2-enoyl-ACP + H+ + NADH -> 14-methyl-hexa-decanoyl-ACP + NAD+ | cytosol | - | unknown gene | -
4-methyl-pentanoyl-ACPmalonyl-[acyl-carrier-protein] C-acyltransferase (decarboxylating) | 4-methyl-pentanoyl-ACP + H+ + Malonyl-[acyl-carrier protein] -> 6-methyl-3-oxo-heptanoyl-ACP + acyl carrier protein + CO2 | cytosol | - | g.510.peg.1657 and (g.510.peg.1155 or g.510.peg.1264) | -
6-methyl-3-oxo-heptanoyl-ACPNADP+ oxidoreductase | 6-methyl-3-oxo-heptanoyl-ACP + H+ + NADPH <-> 6-methyl-3-hydroxy-heptanoyl-ACP + NADP+ | cytosol | - | g.510.peg.1545 | -
6-methyl-heptanoyl-ACPmalonyl-[acyl-carrier-protein] C-acyltransferase (decarboxylating) | 6-methyl-heptanoyl-ACP + H+ + Malonyl-[acyl-carrier protein] -> 8-methyl-3-oxo-nonanoyl-ACP + acyl carrier protein + CO2 | cytosol | - | (g.510.peg.1155 or g.510.peg.1264) and g.510.peg.1657 | -
8-methyl-3-oxo-nonanoyl-ACPNADP+ oxidoreductase | 8-methyl-3-oxo-nonanoyl-ACP + H+ + NADPH <-> 8-methyl-3-hydroxy-nonanoyl-ACP + NADP+ | cytosol | - | g.510.peg.1545 | -
8-methyl-nonanoyl-ACPmalonyl-[acyl-carrier-protein] C-acyltransferase (decarboxylating) | 8-methyl-nonanoyl-ACP + H+ + Malonyl-[acyl-carrier protein] -> 10-methyl-3-oxo-undecanoyl-ACP + acyl carrier protein + CO2 | cytosol | - | g.510.peg.1657 and (g.510.peg.1155 or g.510.peg.1264) | -
10-methyl-3-oxo-undecanoyl-ACPNADP+ oxidoreductase | 10-methyl-3-oxo-undecanoyl-ACP + H+ + NADPH <-> 10-methyl-3-hydroxy-undecanoyl-ACP + NADP+ | cytosol | - | g.510.peg.1545 | -
enoyl-[acyl-carrier-protein] reductase (NADH) (n-C10:0) | H+ + NADH + trans-Dec-2-enoyl-[acyl-carrier protein] -> Decanoyl-ACP (n-C10:0ACP) + NAD+ | cytosol | 2.3.1.- | - | -
3-oxoacyl-[acyl-carrier-protein] synthase (n-C12:0) | Decanoyl-ACP (n-C10:0ACP) + H+ + Malonyl-[acyl-carrier protein] -> 3-Oxododecanoyl-[acyl-carrier protein] + acyl carrier protein + CO2 | cytosol | 2.3.1.86 | g.510.peg.1657 and (g.510.peg.1264 or g.510.peg.1155) | -
3-oxoacyl-[acyl-carrier-protein] reductase (n-C12:0) | 3-Oxododecanoyl-[acyl-carrier protein] + H+ + NADPH <-> (R)-3-Hydroxydodecanoyl-[acyl-carrier protein] + NADP+ | cytosol | 1.1.1.100, 2.3.1.-, 2.3.1.85 | g.510.peg.1545 | -
enoyl-[acyl-carrier-protein] reductase (NADH) (n-C12:0) | H+ + NADH + trans-Dodec-2-enoyl-[acyl-carrier protein] -> Dodecanoyl-ACP (n-C12:0ACP) + NAD+ | cytosol | 2.3.1.- | - | -
enoyl-[acyl-carrier-protein] reductase (NADH) (n-C12:1) | H+ + NADH + trans-3-cis-5-dodecenoyl-[acyl-carrier protein] -> cis-dodec-5-enoyl-[acyl-carrier protein] (n-C12:1) + NAD+ | cytosol | 1.3.1.9 | - | -
enoyl-[acyl-carrier-protein] reductase (NADH) (n-C14:0) | H+ + NADH + trans-Tetradec-2-enoyl-[acyl-carrier protein] -> Myristoyl-ACP (n-C14:0ACP) + NAD+ | cytosol | 2.3.1.- | - | -
3-oxoacyl-[acyl-carrier-protein] synthase (n-C16:0) | H+ + Malonyl-[acyl-carrier protein] + Myristoyl-ACP (n-C14:0ACP) -> 3-Oxohexadecanoyl-[acyl-carrier protein] + acyl carrier protein + CO2 | cytosol | 2.3.1.86 | g.510.peg.1657 and (g.510.peg.1155 or g.510.peg.1264) | -
3-oxoacyl-[acyl-carrier-protein] reductase (n-C16:0) | 3-Oxohexadecanoyl-[acyl-carrier protein] + H+ + NADPH <-> R-3-hydroxypalmitoyl-[acyl-carrier protein] + NADP+ | cytosol | 1.1.1.100, 2.3.1.-, 2.3.1.85 | g.510.peg.1545 | -
3-hydroxy-palmetoyl-ACP synthesis | 2 H+ + Malonyl-[acyl-carrier protein] + Myristoyl-ACP (n-C14:0ACP) + NADPH -> R-3-hydroxypalmitoyl-[acyl-carrier protein] + acyl carrier protein + CO2 + NADP+ | cytosol | - | - | -
enoyl-[acyl-carrier-protein] reductase (NADH) (n-C14:1) | H+ + NADH + trans-3-cis-7-myristoleoyl-[acyl-carrier protein] -> NAD+ + cis-tetradec-7-enoyl-[acyl-carrier protein] (n-C14:1) | cytosol | 1.3.1.9 | - | -
enoyl-[acyl-carrier-protein] reductase (NADH) (n-C16:0) | H+ + NADH + trans-Hexadec-2-enoyl-[acyl-carrier protein] -> NAD+ + Palmitoyl-ACP (n-C16:0ACP) | cytosol | 1.3.1.9 | - | -
3-oxoacyl-[acyl-carrier-protein] synthase (n-C18:0) | H+ + Malonyl-[acyl-carrier protein] + Palmitoyl-ACP (n-C16:0ACP) -> 3-Oxooctadecanoyl-[acyl-carrier protein] + acyl carrier protein + CO2 | cytosol | 2.3.1.41 | (g.510.peg.1155 or g.510.peg.1264) and g.510.peg.1657 | -
3-oxoacyl-[acyl-carrier-protein] reductase (n-C18:0) | 3-Oxooctadecanoyl-[acyl-carrier protein] + H+ + NADPH <-> (R)-3-Hydroxyoctadecanoyl-[acyl-carrier protein] + NADP+ | cytosol | 1.1.1.100 | g.510.peg.1545 | -
enoyl-[acyl-carrier-protein] reductase (NADH) (n-C16:1) | H+ + NADH + trans-3-cis-9-palmitoleoyl-[acyl-carrier protein] -> cis-hexadec-9-enoyl-[acyl-carrier protein] (n-C16:1) + NAD+ | cytosol | 1.3.1.9 | - | -
enoyl-[acyl-carrier-protein] reductase (NADH) (n-C18:0) | H+ + NADH + trans-octadec-2-enoyl-[acyl-carrier protein] -> NAD+ + Octadecanoyl-ACP (n-C18:0ACP) | cytosol | 1.3.1.9 | - | -
enoyl-[acyl-carrier-protein] reductase (NADH) (n-C18:1) | H+ + NADH + trans-3-cis-11-vacceoyl-[acyl-carrier protein] -> NAD+ + cis-octadec-11-enoyl-[acyl-carrier protein] (n-C18:1) | cytosol | 1.3.1.9 | - | -
enoyl-[acyl-carrier-protein] reductase (NADH) (n-C4:0) | But-2-enoyl-[acyl-carrier protein] + H+ + NADH -> Butyryl-ACP (n-C4:0ACP) + NAD+ | cytosol | 2.3.1.- | - | -
3-oxoacyl-[acyl-carrier-protein] synthase (n-C6:0) | Butyryl-ACP (n-C4:0ACP) + H+ + Malonyl-[acyl-carrier protein] -> 3-Oxohexanoyl-[acyl-carrier protein] + acyl carrier protein + CO2 | cytosol | 2.3.1.86 | (g.510.peg.1264 or g.510.peg.1155) and g.510.peg.1657 | -
3-oxoacyl-[acyl-carrier-protein] reductase (n-C6:0) | 3-Oxohexanoyl-[acyl-carrier protein] + H+ + NADPH <-> (R)-3-Hydroxyhexanoyl-[acyl-carrier protein] + NADP+ | cytosol | 1.1.1.100, 2.3.1.-, 2.3.1.85 | g.510.peg.1545 | -
enoyl-[acyl-carrier-protein] reductase (NADH) (n-C6:0) | H+ + NADH + trans-Hex-2-enoyl-[acyl-carrier protein] -> Hexanoyl-ACP (n-C6:0ACP) + NAD+ | cytosol | 2.3.1.- | - | -
3-oxoacyl-[acyl-carrier-protein] synthase (n-C8:0) | H+ + Hexanoyl-ACP (n-C6:0ACP) + Malonyl-[acyl-carrier protein] -> 3-Oxooctanoyl-[acyl-carrier protein] + acyl carrier protein + CO2 | cytosol | 2.3.1.86 | g.510.peg.1657 and (g.510.peg.1155 or g.510.peg.1264) | -
3-oxoacyl-[acyl-carrier-protein] reductase (n-C8:0) | 3-Oxooctanoyl-[acyl-carrier protein] + H+ + NADPH <-> (R)-3-Hydroxyoctanoyl-[acyl-carrier protein] + NADP+ | cytosol | 1.1.1.100, 2.3.1.-, 2.3.1.85 | g.510.peg.1545 | -
enoyl-[acyl-carrier-protein] reductase (NADH) (n-C8:0) | H+ + NADH + trans-Oct-2-enoyl-[acyl-carrier protein] -> NAD+ + Octanoyl-ACP (n-C8:0ACP) | cytosol | 2.3.1.- | - | -
3-oxoacyl-[acyl-carrier-protein] synthase (n-C10:0) | H+ + Malonyl-[acyl-carrier protein] + Octanoyl-ACP (n-C8:0ACP) -> 3-Oxodecanoyl-[acyl-carrier protein] + acyl carrier protein + CO2 | cytosol | 2.3.1.86 | (g.510.peg.1264 or g.510.peg.1155) and g.510.peg.1657 | -
3-oxoacyl-[acyl-carrier-protein] reductase (n-C10:0) | 3-Oxodecanoyl-[acyl-carrier protein] + H+ + NADPH <-> (R)-3-Hydroxydecanoyl-[acyl-carrier protein] + NADP+ | cytosol | 1.1.1.100, 2.3.1.-, 2.3.1.85 | g.510.peg.1545 | -
beta-ketoacyl-ACP synthase | Acetyl-ACP + H+ + Malonyl-[acyl-carrier protein] -> acyl carrier protein + Acetoacetyl-ACP + CO2 | cytosol | 2.3.1.-, 2.3.1.179, 2.3.1.180 | (g.510.peg.1264 or g.510.peg.1155) and g.510.peg.1657 | -
3-oxoacyl-[acyl-carrier-protein] reductase (n-C4:0) | Acetoacetyl-ACP + H+ + NADPH <-> (3R)-3-Hydroxyacyl-[acyl-carrier protein] + NADP+ | cytosol | 1.1.1.100 | g.510.peg.1545 | -
Fatty acid biosynthesis (n-C18:0) | Acetoacetyl-ACP + 23 H+ + 7 Malonyl-[acyl-carrier protein] + 16 NADPH -> 7 acyl carrier protein + 7 CO2 + 8 H2O + 16 NADP+ + Octadecanoyl-ACP (n-C18:0ACP) | cytosol | - | unknown gene | -

Genes: g.510.peg.1545, g.510.peg.1264, g.510.peg.1155, g.510.peg.1657

Subsystem: Fatty acid synthesis